Ubiquinone biosynthesis in Pseudomonas aeruginosa PAO1
Subsystem of iPAE1146 (sybirg/S12_gem), a genome-scale metabolic model of Pseudomonas aeruginosa PAO1. It holds 21 reactions and 17 genes.

- O2 + p-hydroxyphenylpyruvate → CO2 + Homogentisate in the cytoplasm. 4-hydroxyphenylpyruvate dioxygenase (EC 1.13.11.27), encoded by PA0242 or hpd.
- Succinylbenzoyl-CoA → CoA + 1-4-Dihydroxy-2-naphthoate in the cytoplasm. naphthoate synthase (EC 4.1.3.36), encoded by liuC.
- Ubiquinol-8 + Nitrous oxide → H2O + Q + N2 in the cytoplasm. nitrous-oxide reductase precursor, encoded by nosZ.
- Chorismate ⇌ Isochorismate in the cytoplasm. Isochorismate Synthase (EC 5.4.4.2), encoded by pchA.
- Chorismate → Pyruvate + 4-Hydroxybenzoate in the cytoplasm. chorismate pyruvate-lyase (4-hydroxybenzoate-forming) (EC 4.1.3.40), encoded by PA5357.
- 4-Hydroxybenzoate + Farnesylfarnesylgeraniol → PPi + 3-Octaprenyl-4-hydroxybenzoate in the cytoplasm. 4-hydroxybenzoate octaprenyltransferase (EC 2.5.1.-), encoded by ubiA.
- H+ + 3-Octaprenyl-4-hydroxybenzoate → CO2 + 2-Octaprenylphenol in the cytoplasm. 3-octaprenyl-4-hydroxybenzoate carboxy-lyase (EC 4.1.1.-), encoded by PA0254 or PA5237.
- 0.5 O2 + 2-Octaprenylphenol → 2-Octaprenyl-6-hydroxyphenol in the cytoplasm. 2-Octaprenylphenol hydroxylase, encoded by PA5236 or ubiB.
- S-Adenosyl-L-methionine + 2-Octaprenyl-6-hydroxyphenol ⇌ H+ + S-Adenosyl-homocysteine + 2-Octaprenyl-6-methoxyphenol in the cytoplasm. 2-octaprenyl-6-hydroxyphenol methylase (EC 2.1.1.64), encoded by ubiG.
- S-Adenosyl-L-methionine + 2-nonaprenyl-6-hydroxyphenol ⇌ S-Adenosyl-homocysteine + 2-nonaprenyl-6-methoxyphenol in the cytoplasm. 2-polyprenyl-6-hydroxyphenol methylase (EC 2.1.1.222), encoded by ubiG.
- S-Adenosyl-L-methionine + 3-Demethylubiquinol-9 ⇌ Ubiquinol-9 + S-Adenosyl-homocysteine in the cytoplasm. 3-demethylubiquinone-9 3-methyltransferase (EC 2.1.1.64), encoded by ubiG.
- S-Adenosyl-L-methionine + 2-Octaprenyl-3-methyl-5-hydroxy-6-methoxy-1,4-benzoquinol ⇌ H+ + Ubiquinol-8 + S-Adenosyl-homocysteine in the cytoplasm. 3-Dimethylubiquinonol 3-methyltransferase (EC 2.1.1.64), encoded by ubiG.
- S-Adenosyl-L-methionine + 2-nonaprenyl-6-methoxy-1,4-benzoquinol ⇌ S-Adenosyl-homocysteine + 2-nonaprenyl-3-methyl-6-methoxy-1,4-benzoquinol in the cytoplasm. 2-methoxy-6-polyprenyl-1,4-benzoquinol methylase (EC 2.1.1.201), encoded by ubiE.
- O2 + 2-nonaprenyl-3-methyl-6-methoxy-1,4-benzoquinol ⇌ 3-Demethylubiquinol-9 in the cytoplasm. 5-demethoxyubiquinol hydroxylyase (EC 1.14.-.-), encoded by PA0655.
- O2 + 2-nonaprenyl-6-methoxyphenol ⇌ 2-nonaprenyl-6-methoxy-1,4-benzoquinol in the cytoplasm. 2-nonaprenyl-6-methoxyphenol hydroxylase (EC 1.14.3.-), encoded by ubiH.
- 0.5 O2 + 2-Octaprenyl-6-methoxyphenol → 2-Octaprenyl-6-methoxy-1,4-benzoquinol in the cytoplasm. 2-octaprenyl-6-methoxyphenol hydroxylase, encoded by ubiH.
- S-Adenosyl-L-methionine + 2-Octaprenyl-6-methoxy-1,4-benzoquinol → H+ + S-Adenosyl-homocysteine + 2-Octaprenyl3-methyl-6-methoxy- 1,4-benzoquinol in the cytoplasm. 2-Octaprenyl-6-methoxy-benzoquinol methylase (EC 2.1.1.201), encoded by ubiE.
- 0.5 O2 + 2-Octaprenyl3-methyl-6-methoxy- 1,4-benzoquinol → 2-Octaprenyl-3-methyl-5-hydroxy-6-methoxy-1,4-benzoquinol in the cytoplasm. 2-Octaprenyl-3-methyl-6-methoxy-1,4-benzoquinol hydroxylase, encoded by PA5221.
- 4-Hydroxybenzoate + Solanesyl diphosphate → PPi + Nonaprenyl-4-hydroxybenzoate in the cytoplasm. 4-hydroxybenzoate polyprenyltransferase (EC 2.5.1.39), encoded by ubiA.
- H+ + Nonaprenyl-4-hydroxybenzoate ⇌ CO2 + 2-nonaprenylphenol in the cytoplasm. nonaprenyl-4-hydroxybenzoate decarboxylase (EC 4.1.1.-), encoded by PA4019 or PA5237.
- 2 H+ + O2 + 2-nonaprenylphenol ⇌ H2O + 2-nonaprenyl-6-hydroxyphenol in the cytoplasm. 2-Nonaprenylphenol hydroxylase (EC 1.14.13.-), encoded by PA5236 or ubiB.

Genes: PA0242, hpd, PA0254, PA5237, PA5236, ubiB, PA0655, liuC, ubiG, nosZ, PA4019, pchA, ubiE, PA5221, ubiH, PA5357, ubiA